Tryptophan metabolism in Helicobacter pylori Puno120
Subsystem of AGORA2 Helicobacter pylori Puno120, a genome-scale metabolic model of Helicobacter pylori Puno120, version 2.01. It holds 13 reactions and 20 genes.
Reactions are grouped by the subsystem they have in other AGORA2 strains.

1. Acetyl Coenzyme A C-Acetyltransferase, EC 2.3.1.9
   2 Acetyl-CoA ⇌ Acetoacetyl-CoA + CoA  (cytoplasm)
   Genes: HPPN120_RS03135 or WP_001006959.1 or HPPN120_RS03135

2. 2-Aminomuconate Reductase, EC 1.5.1.-
   2-aminomuconate(2-) + H2O + H+ + NADPH → 2-oxoadipate(2-) + NADP+ + Ammonium  (cytoplasm)
   Genes: WP_001169346.1

3. anthranilate synthase, EC 4.1.3.27
   chorismate + L-glutamine → anthranilate + L-glutamate + H+ + Pyruvate  (cytoplasm)
   Genes: 1055528.4.1247_2.peg or 1055528.4.1248_1.peg

4. anthranilate phosphoribosyltransferase, EC 2.4.2.18
   anthranilate + 5-Phospho-alpha-D-ribose 1-diphosphate → Diphosphate + N-(5-Phospho-D-ribosyl)anthranilate  (cytoplasm)
   Genes: 1055528.4.1246_5.peg

5. phosphoribosylanthranilate isomerase, EC 5.3.1.24
   N-(5-Phospho-D-ribosyl)anthranilate ⇌ 1-(2-Carboxyphenylamino)-1-deoxy-D-ribulose 5-phosphate  (cytoplasm)
   Genes: 1055528.4.1245_9_6.peg

6. indole-3-glycerol-phosphate synthase, EC 4.1.1.48
   1-(2-Carboxyphenylamino)-1-deoxy-D-ribulose 5-phosphate + H+ → C-(3-Indolyl)-glycerol 3-phosphate + CO2 + H2O  (cytoplasm)
   Genes: 1055528.4.1245_9_6.peg

7. tryptophan synthase (indoleglycerol phosphate), EC 4.2.1.20
   C-(3-Indolyl)-glycerol 3-phosphate + L-serine → Glyceraldehyde 3-phosphate + H2O + L-tryptophan  (cytoplasm)
   Genes: 1055528.4.1243_10.peg or 1055528.4.1244_11.peg

8. (1S,2R)-1-C-(indol-3-yl)glycerol 3-phosphate, EC 4.2.1.20
   C-(3-Indolyl)-glycerol 3-phosphate ⇌ Glyceraldehyde 3-phosphate + Indole  (cytoplasm)
   Genes: (HPPN120_RS06075 and HPPN120_RS06080) or HPPN120_RS00800

9. tryptophan synthase (indole), EC 4.2.1.122, 4.2.1.20
   Indole + L-serine → H2O + L-tryptophan  (cytoplasm)
   Genes: (HPPN120_RS06075 and HPPN120_RS06080) or HPPN120_RS00800

10. anthranilate synthase 2, EC 4.1.3.27
   chorismate + Ammonium → anthranilate + H2O + H+ + Pyruvate  (cytoplasm)
   Genes: HPPN120_RS06095 and HPPN120_RS06100

11. 5-(2-Formylethyl)-4,6-dihydroxypicolinate: NADP+ Oxidoreductase
   5-(beta-Formylethyl)-4,6-dihydroxypicolinate + H2O + NADP+ ⇌ 5-(beta-Carboxyethyl)-4,6-dihydroxypicolinate + 2 H+ + NADPH  (cytoplasm)
   Genes: HPPN120_RS05605 or WP_000860910.1

12. 5-(2-Formylethyl)-4,6-dihydroxypicolinate: NAD+ Oxidoreductase
   5-(beta-Formylethyl)-4,6-dihydroxypicolinate + H2O + NAD+ ⇌ 5-(beta-Carboxyethyl)-4,6-dihydroxypicolinate + 2 H+ + NADH  (cytoplasm)
   Genes: HPPN120_RS05605 or WP_000860910.1

13. Catalase, EC 1.11.1.6
   2 3-hydroxyanthranilate + 4 O2 → Cinnavalininate + 2 Hydrogen peroxide + 4 H+ + 2 superoxide  (cytoplasm)
   Genes: HPPN120_RS04160 or WP_000719555.1 or HPPN120_RS02270 or WP_000247306.1

Genes: HPPN120_RS03135, WP_001006959.1, WP_001169346.1, 1055528.4.1246_5.peg, 1055528.4.1247_2.peg, 1055528.4.1248_1.peg, HPPN120_RS06095, HPPN120_RS06100, HPPN120_RS05605, WP_000860910.1, HPPN120_RS04160, WP_000719555.1, HPPN120_RS02270, WP_000247306.1, 1055528.4.1245_9_6.peg, 1055528.4.1243_10.peg, 1055528.4.1244_11.peg, HPPN120_RS06075, HPPN120_RS06080, HPPN120_RS00800